One subsystem of AGORA2 Pseudomonas putida HB3267, a genome-scale metabolic model of Pseudomonas putida HB3267, version 2.01: 7 reactions and 10 genes.
Reactions are grouped by the subsystem they have in other AGORA2 strains.

- Acetyl-CoA + L-glutamate -> N-acetyl-L-glutamate(2-) + CoA + H+ in the cytoplasm. N-acetylglutamate synthase (EC 2.3.1.1), encoded by 1215088.3.4391_19_1.peg or 1215088.3.4391_19_1.peg or 1215088.3.5103_1.peg.
- N(2)-acetyl-L-ornithine + H2O <-> Acetate + Ornithine in the cytoplasm. Acetylornithine deacetylase, reversible (EC 3.5.1.14, 3.5.1.16), encoded by 1215088.3.293_14.peg or 1215088.3.3508_14.peg or 1215088.3.3825_10.peg or 1215088.3.463.peg or 1215088.3.812_14.peg.
- Carbamoyl phosphate + Ornithine <-> L-citrulline + H+ + phosphate in the cytoplasm. ornithine carbamoyltransferase (EC 2.1.3.3), encoded by 1215088.3.1058_21.peg or 1215088.3.4205_21.peg.
- H+ + Ornithine -> CO2 + Putrescine in the cytoplasm. Ornithine Decarboxylase (EC 4.1.1.17), no gene assigned.
- S-Adenosylmethioninamine + Putrescine -> 5-Methylthioadenosine + H+ + Spermidine in the cytoplasm. Spermidine Synthase (EC 2.5.1.16), no gene assigned.
- 2-acetamido-5-oxopentanoate + NADP+ + phosphate <-> N-acetyl-L-gamma-glutamyl phosphate(3-) + H+ + NADPH in the cytoplasm. N-acetyl-g-glutamyl-phosphate reductase (EC 1.2.1.38), encoded by 1215088.3.5233_5.peg.
- L-Glutamate 5-semialdehyde -> 1-Pyrroline-5-carboxylate + H2O + H+ in the cytoplasm. L-Glutamate 5-Semialdehyde Dehydratase (Spontaneous), no gene assigned.

Genes: 1215088.3.4391_19_1.peg, 1215088.3.5103_1.peg, 1215088.3.293_14.peg, 1215088.3.3508_14.peg, 1215088.3.3825_10.peg, 1215088.3.463.peg, 1215088.3.812_14.peg, 1215088.3.5233_5.peg, 1215088.3.1058_21.peg, 1215088.3.4205_21.peg

Subsystem: Urea cycle